Methionine Metabolism in an organism or community that the file does not name
Subsystem of SRR9220534.asm1 (Gibbons-Lab/2021_microbiome_course_data), a genome-scale metabolic model of an organism or community that the file does not name. It holds 33 reactions and 26 genes.
The model file names no subsystems; reactions are grouped by the subsystem or pathway that their identifiers have in BiGG, VMH, KEGG or MetaCyc, so a group may be only a fragment of its pathway.

1. Acireductone dioxygenase, EC 1.13.11.54
   1,2-Dihydroxy-5-(methylthio)pent-1-en-3-one + O2 → 4-Methylthio-2-oxobutanoate + Formate + H+  (cytosol)

2. Methionine transaminase, EC 2.6.1.5, 2.6.1.57
   4-Methylthio-2-oxobutanoate + L-Glutamate ⇌ 2-Oxoglutarate + H+ + L-Methionine  (cytosol)
   Genes: k141_100_152

3. Methionine adenosyltransferase, EC 2.5.1.6
   ATP + H2O + L-Methionine → S-Adenosyl-L-methionine + Phosphate + Diphosphate  (cytosol)
   Genes: k141_108_306

4. Cytosine 5 methyltransferase, EC 2.1.1.37
   S-Adenosyl-L-methionine + Cytosine ⇌ 5-Methylcytosine + S-Adenosyl-L-homocysteine + H+  (cytosol)
   Genes: k141_37_17

5. S-adenosylhomocysteine nucleosidase, EC 3.2.2.9
   S-Adenosyl-L-homocysteine + H2O → Adenine + S-Ribosyl-L-homocysteine  (cytosol)
   Genes: k141_75_41 or k141_75_42

6. S-ribosylhomocysteine cleavage enzyme, EC 4.4.1.21
   S-Ribosyl-L-homocysteine → 4,5-dihydroxy-2,3-pentanedione + L-Homocysteine  (cytosol)
   Genes: k141_108_33

7. Autoinducer-2 kinase
   ATP + 4,5-dihydroxy-2,3-pentanedione → ADP + (4S)-4-hydroxy-5-phosphonooxypentane-2,3-dione + H+  (cytosol)
   Genes: k141_43_36

8. Phospho-AI-2 isomerase
   (4S)-4-hydroxy-5-phosphonooxypentane-2,3-dione → 3-hydroxy-5-phosphonooxypentane-2,4-dione  (cytosol)
   Genes: k141_43_29

9. 3-hydroxy-2,4-pentadione 5-phosphate thiolase
   CoA + 3-hydroxy-5-phosphonooxypentane-2,4-dione → Acetyl-CoA + Dihydroxyacetone phosphate  (cytosol)
   Genes: k141_43_30

10. Homoserine O trans acetylase, EC 2.3.1.31
   Acetyl-CoA + L-Homoserine → O Acetyl L homoserine + CoA  (cytosol)
   Genes: k141_100_198 or k141_108_397

11. O acetylhomoserine  thiol  lyase, EC 2.5.1.49
   O Acetyl L homoserine + Methanethiol → Acetate + H+ + L-Methionine  (cytosol)
   Genes: k141_64_140

12. Metb1 (rev), EC 2.5.1.48
   O Acetyl L homoserine + L-Cysteine ⇌ Acetate + L-Cystathionine + H+  (cytosol)
   Genes: k141_46_72

13. Cystathionine g lyase, EC 4.4.1.1
   L-Cystathionine + H2O → 2-Oxobutanoate + L-Cysteine + Ammonium  (cytosol)
   Genes: k141_108_397 or k141_46_72

14. O-succinylhomoserine lyase (L-cysteine), EC 2.5.1.48
   L-Cysteine + O-Succinyl-L-homoserine → L-Cystathionine + H+ + Succinate  (cytosol)
   Genes: k141_46_72

15. Cystathionine b-lyase, EC 4.4.1.8
   L-Cystathionine + H2O → L-Homocysteine + Ammonium + Pyruvate  (cytosol)
   Genes: k141_108_397 or k141_37_348 or k141_46_72 or k141_89_8

16. Adenosylhomocysteinase, EC 3.3.1.1
   S-Adenosyl-L-homocysteine + H2O ⇌ Adenosine + L-Homocysteine  (cytosol)
   Genes: k141_75_42

17. Cystathionine beta synthase, EC 4.2.1.22
   L-Homocysteine + L-Serine → L-Cystathionine + H2O  (cytosol)
   Genes: k141_64_140

18. Homocysteine S-methyltransferase, EC 2.1.1.10
   S-Adenosyl-L-methionine + L-Homocysteine → S-Adenosyl-L-homocysteine + H+ + L-Methionine  (cytosol)
   Genes: k141_100_192 or k141_75_117

19. Methionine g lyase, EC 4.4.1.11
   H2O + L-Methionine → 2-Oxobutanoate + Methanethiol + Ammonium  (cytosol)
   Genes: k141_46_72

20. Methionine oxidation (spontaneous)
   Hydrogen peroxide + L-Methionine → H2O + L-Methionine Sulfoxide  (cytosol)
   Genes: none (spontaneous)

21. L-methionine-S-oxide reductase, EC 1.8.4.13, 1.8.4.14
   L-Methionine Sulfoxide + Reduced thioredoxin → H2O + L-Methionine + Oxidized thioredoxin  (cytosol)
   Genes: k141_90_17 or (k141_23_17 and k141_37_139) or (k141_23_17 and k141_76_142) or (k141_23_17 and k141_90_17) or (k141_37_139 and k141_87_6) or (k141_37_139 and k141_92_7) or (k141_76_142 and k141_87_6) or (k141_87_6 and k141_90_17) or (k141_90_17 and k141_92_7)

22. MS_1
   L-Homocysteine + 5 Methyltetrahydropteroyltri L glutamate C25H36N8O12 ⇌ Tetrahydropteroyltri L glutamate C24H34N8O12 + L-Methionine  (cytosol)
   Genes: k141_64_289

23. Homocysteine Methyltransferase, EC 2.1.1.10
   L-Homocysteine + S-Methyl-L-methionine → H+ + 2 L-Methionine  (cytosol)

24. Methionine synthase, EC 2.1.1.13
   5-Methyltetrahydrofolate + L-Homocysteine → H+ + L-Methionine + 5,6,7,8-Tetrahydrofolate  (cytosol)
   Genes: k141_100_192 or k141_52_20 or (k141_100_192 and k141_52_20)

25. 5 methyltetrahydropteroyltriglutamate homocysteine S methyltransferase, EC 2.1.1.14
   L-Homocysteine + 5 Methyltetrahydropteroyltri L glutamate C25H36N8O12 → Tetrahydropteroyltri L glutamate C24H34N8O12 + L-Methionine  (cytosol)
   Genes: k141_52_20

26. O succinylhomoserine lyase  H2S, EC 2.5.1.-, 2.5.1.48
   Hydrogen sulfide + O-Succinyl-L-homoserine ⇌ L-Homocysteine + Succinate + H+  (cytosol)
   Genes: k141_108_397 or k141_46_72

27. O-succinylhomoserine lyase (H2S), EC 2.5.1.-, 2.5.1.48
   Hydrogen sulfide + O-Succinyl-L-homoserine ⇌ H+ + L-Homocysteine + Succinate  (cytosol)
   Genes: k141_108_397 or k141_46_72

28. O acetylhomoserine  thiol  lyase, EC 2.5.1.49
   O Acetyl L homoserine + Hydrogen sulfide → Acetate + H+ + L-Homocysteine  (cytosol)
   Genes: k141_108_397 or k141_46_72

29. 4,5-dihydroxy-2,3-pentanedione cyclization (spontaneous)
   4,5-dihydroxy-2,3-pentanedione → (2R,4S)-2-methyl-2,4-dihydroxydihydrofuran-3-one  (cytosol)
   Genes: none (spontaneous)

30. (2R,4S)-2-methyl-2,3,3,4-tetrahydroxytetrahydrofuran synthesis (spontaneous)
   H2O + (2R,4S)-2-methyl-2,4-dihydroxydihydrofuran-3-one → (2R,4S)-2-methyl-2,3,3,4-tetrahydroxytetrahydrofuran  (cytosol)
   Genes: none (spontaneous)

31. Homoserine O-succinyltransferase, EC 2.3.1.46
   L-Homoserine + Succinyl-CoA → CoA + O-Succinyl-L-homoserine  (cytosol)
   Genes: k141_100_198

32. O succinylhomoserine lyase  elimination   reversible, EC 2.5.1.48, 4.2.99.9
   H2O + O-Succinyl-L-homoserine → 2-Oxobutanoate + H+ + Ammonium + Succinate  (cytosol)
   Genes: k141_46_72

33. L-methionine-R-sulfoxide reductase, EC 1.8.4.14
   L-methionine-R-sulfoxide + Reduced thioredoxin → H2O + L-Methionine + Oxidized thioredoxin  (cytosol)
   Genes: k141_23_17 or k141_37_193 or k141_87_6 or k141_90_17 or (k141_23_17 and k141_37_139) or (k141_23_17 and k141_37_193) or (k141_23_17 and k141_90_17) or (k141_37_139 and k141_87_6) or (k141_37_139 and k141_92_7) or (k141_37_193 and k141_87_6) or (k141_87_6 and k141_90_17) or (k141_90_17 and k141_92_7)

Genes: k141_75_41, k141_75_42, k141_64_140, k141_108_397, k141_46_72, k141_43_36, k141_100_152, k141_37_348, k141_89_8, k141_37_17, k141_100_192, k141_75_117, k141_100_198, k141_108_306, k141_52_20, k141_90_17, k141_23_17, k141_37_139, k141_76_142, k141_87_6, k141_92_7, k141_37_193, k141_64_289, k141_43_29, k141_43_30, k141_108_33